Cardiolipin Biosynthesis CL(18:2(9Z,12Z)/18:1(9Z)/20:2(11Z,14Z)/20:2(11Z,14Z)) (SMP0295253, PW300896)

Organism: Mus musculus
Category: Metabolite Pathway / Metabolic
Propagated by homology from PW219183

Summary:
Cardiolipin (CL) is an important component of the inner mitochondrial membrane where it constitutes about 20% of the total lipid composition. It is essential for the optimal function of numerous enzymes that are involved in mitochondrial energy metabolism (Wikipedia). Cardiolipin biosynthesis occurs mainly in the mitochondria, but there also exists an alternative synthesis route for CDP-diacylglycerol that takes place in the endoplasmic reticulum. This second route may supplement this pathway. All membrane-localized enzymes are coloured dark green in the image. First, dihydroxyacetone phosphate (or glycerone phosphate) from glycolysis is used by the cytosolic enzyme glycerol-3-phosphate dehydrogenase [NAD(+)] to synthesize sn-glycerol 3-phosphate. Second, the mitochondrial outer membrane enzyme glycerol-3-phosphate acyltransferase esterifies an acyl-group to the sn-1 position of sn-glycerol 3-phosphate to form 1-acyl-sn-glycerol 3-phosphate (lysophosphatidic acid or LPA). Third, the enzyme 1-acyl-sn-glycerol-3-phosphate acyltransferase converts LPA into phosphatidic acid (PA or 1,2-diacyl-sn-glycerol 3-phosphate) by esterifying an acyl-group to the sn-2 position of the glycerol backbone. PA is then transferred to the inner mitochondrial membrane to continue cardiolipin synthesis. Fourth, magnesium-dependent phosphatidate cytidylyltransferase catalyzes the conversion of PA into CDP-diacylglycerol. Fifth, CDP-diacylglycerol--glycerol-3-phosphate 3-phosphatidyltransferase synthesizes phosphatidylglycerophosphate (PGP). Sixth, phosphatidylglycerophosphatase and protein-tyrosine phosphatase dephosphorylates PGP to form phosphatidylglycerol (PG). Last, cardiolipin synthase catalyzes the synthesis of cardiolipin by transferring a phosphatidyl group from a second CDP-diacylglycerol to PG. It requires a divalent metal cation cofactor.

Proteins:
Glycerol-3-phosphate dehydrogenase [NAD(+)], cytoplasmic (Gpd1, P13707); Glycerol-3-phosphate dehydrogenase [NAD(+)], cytoplasmic (Gpd1, Q5DTS5); 1-Acyl-sn-glycerol-3-phosphate acyltransferase epsilon (Agpat5, Q9D1E8); 1-acyl-sn-glycerol-3-phosphate acyltransferase epsilon (Agpat5, Q8CGN6); Phosphatidate cytidylyltransferase 2 (Cds2, Q99L43); Phosphatidate cytidylyltransferase 2 (Cds2, Q6NSU1); CDP-diacylglycerol--glycerol-3-phosphate 3-phosphatidyltransferase, mitochondrial (Pgs1, Q8BHF7); CDP-diacylglycerol--glycerol-3-phosphate 3-phosphatidyltransferase, mitochondrial (Pgs1, Q8R4R7); Phosphatidylglycerophosphatase and protein-tyrosine phosphatase 1 (Ptpmt1, Q66GT5); Phosphatidylglycerophosphatase and protein-tyrosine phosphatase 1 (Ptpmt1, Q9D622); Glycerol-3-phosphate acyltransferase; Cardiolipin synthase

Genes in the diagram:
Gpam, Crls1

Metabolites:
CDP-DG(18:2(9Z,12Z)/18:1(9Z)); Coenzyme A; Cytidine monophosphate; Cytidine triphosphate; Dihydroxyacetone phosphate; Glycerol 3-phosphate; Hydrogen Ion; Linoleoyl-CoA; LysoPA(18:2(9Z,12Z)/0:0); NAD; NADH; Oleoyl-CoA; PA(18:2(9Z,12Z)/18:1(9Z)); PG(16:0/16:0); PGP(18:2(9Z,12Z)/18:1(9Z)); Phosphate; Pyrophosphate; Water

Reactions among these elements:
1. Dihydroxyacetone phosphate + NADH => Glycerol 3-phosphate + NAD; catalysed by Glycerol-3-phosphate dehydrogenase [NAD(+)], cytoplasmic (Gpd1)
2. Linoleoyl-CoA + Glycerol 3-phosphate => Coenzyme A + LysoPA(18:2(9Z,12Z)/0:0); catalysed by Glycerol-3-phosphate acyltransferase (Gpam), glycerol-3-phosphate acyltransferase
3. LysoPA(18:2(9Z,12Z)/0:0) + Oleoyl-CoA => PA(18:2(9Z,12Z)/18:1(9Z)) + Coenzyme A; catalysed by 1-Acyl-sn-glycerol-3-phosphate acyltransferase epsilon (Agpat5)
4. Cytidine triphosphate + PA(18:2(9Z,12Z)/18:1(9Z)) => Pyrophosphate + CDP-DG(18:2(9Z,12Z)/18:1(9Z)); catalysed by Phosphatidate cytidylyltransferase 2 (Cds2)
5. CDP-DG(18:2(9Z,12Z)/18:1(9Z)) + Glycerol 3-phosphate => PGP(18:2(9Z,12Z)/18:1(9Z)) + Cytidine monophosphate; catalysed by CDP-diacylglycerol--glycerol-3-phosphate 3-phosphatidyltransferase, mitochondrial (Pgs1)

References:
PMID 3027100, PMID 3755721, PMID 3015943, PMID 1721057, PMID 16682971, PMID 16141072